Reactions with no subsystem in Croceibacter atlanticus (strain ATCC BAA-628 / HTCC2559 / KCTC 12090) (part 4 of 4)
Subsystem of Path2Models BMID000000141338, a genome-scale metabolic model of Croceibacter atlanticus (strain ATCC BAA-628 / HTCC2559 / KCTC 12090). It holds 654 reactions and 331 genes.

reaction | equation | compartment | EC | gene rule | PMID
MNXR4244_i: L-phenylalanine,tetrahydrobiopterin:oxygen oxidoreductase(4-hydroxylating) | 5,6,7,8-tetrahydrobiopterin + dioxygen + L-phenylalanine <=> 4a-hydroxytetrahydrobiopterin + L-tyrosine zwitterion | intracellular | 1.14.16.1 | MetaCyc_GHTE_1088_MONOMER | -
MNXR37809_i | 2 H(+) + dioxygen + L-tryptophan zwitterion <=> N-formylkynurenine | intracellular | 1.13.11.11, 1.13.11.52 | MetaCyc_GHTE_532_MONOMER | -
MNXR22215_i | 2 Fe(2+) + 2 dioxygen <=> 2 Fe(3+) + 2 superoxide | intracellular | - | - | -
MNXR62621_i | H(+) + Fe(2+) + hydrogen peroxide <=> Fe(3+) + H2O + hydroxyl | intracellular | - | - | -
MNXR62371_i | H(+) + 8-oxo-GTP <=> GTP + hydroxyl | intracellular | - | - | -
MNXR62372_i | H(+) + 8-oxo-dGTP <=> dGTP(3-) + hydroxyl | intracellular | - | - | -
MNXR4893_i: superoxide:superoxide oxidoreductase | 2 H(+) + 2 superoxide <=> hydrogen peroxide + dioxygen | intracellular | 1.15.1.1 | MetaCyc_GHTE_645_MONOMER or MetaCyc_GHTE_2456_MONOMER | -
MNXR61914_i | 2 H2O + 4 ferricytochrome c <=> 4 a reduced c-type cytochrome + dioxygen | intracellular | 1.9.3.1 | MetaCyc_GHTE_264_MONOMER | -
MNXR61915_i | 2 H2O + 2 ferricytochrome c <=> 2 a reduced c-type cytochrome + hydrogen peroxide | intracellular | 1.11.1.5 | MetaCyc_GHTE_901_MONOMER or MetaCyc_GHTE_1353_MONOMER or MetaCyc_GHTE_1848_MONOMER | -
MNXR63001_i | L-glutamate + N-acetylglutaminylglutamine amide <=> L-glutamine zwitterion + N-acetylglutaminylglutamine | intracellular | - | MetaCyc_GHTE_208_MONOMER | -
MNXR8202_i: fluoroacetaldehyde:L-threonine aldehydetransferase | 4-fluoro-L-threonine zwitterion + acetaldehyde <=> L-threonine zwitterion + fluoroacetaldehyde | intracellular | 2.2.1.8 | - | -
MNXR21689_i | fluoroacetaldehyde + glycerone phosphate <=> 5-fluoro-5-deoxy-d-ribulose-1-phosphate | intracellular | - | - | -
MNXR21688_i | 5-fluoro-5-deoxy-D-ribose-1-phosphate <=> 5-fluoro-5-deoxy-d-ribulose-1-phosphate | intracellular | 5.3.1.- | - | -
MNXR55516_i | Ubiquinone-8 + sn-glycerol 3-phosphate(2-) <=> ubiquinol-8 + glycerone phosphate | intracellular | 1.1.5.3, 1.1.99.5 | MetaCyc_GHTE_454_MONOMER | -
MNXR49865_i | glycerone phosphate + an electron-transfer-related quinol <=> an electron-transfer-related quinone + sn-glycerol 3-phosphate(2-) | intracellular | 1.1.5.3 | MetaCyc_GHTE_454_MONOMER | -
MNXR63856_i | sn-glycerol 1-phosphate(2-) + a diacylglycerol prolipoprotein <=> a prolipoprotein + sn-glycerol 3-phosphate(2-) | intracellular | - | MetaCyc_GHTE_1230_MONOMER | -
MNXR61799_i | a prolipoprotein + H2O <=> a cleaved lipoprotein signal peptide + lipoprotein | intracellular | 3.4.23.36 | MetaCyc_GHTE_505_MONOMER | -
MNXR20243_i | O-phosphonato-L-homoserine(2-) + L-cysteine zwitterion <=> L-cystathionine dizwitterion + phosphate | intracellular | 2.5.1.- | MetaCyc_GHTE_515_MONOMER | -
MNXR21031_i | (5-hydroxyindol-3-yl)acetaldehyde + L-cysteine zwitterion <=> 5-hydroxyindole thiazolidine carboxylate + H2O | intracellular | - | - | -
MNXR23192_i | H(+) + HSO(3)(-) <=> HSO(3)(-) | intracellular | - | - | -
MNXR64198_i | thioredoxin <=> thioredoxin disulfide + 2 e(-) | intracellular | - | - | -
MNXR7457_i: 2'-Deoxyribonucleoside diphosphate:oxidized-thioredoxin 2'-oxidoreductase | thioredoxin + ribonucleoside diphosphate <=> thioredoxin disulfide + H2O + 2'-deoxyribonucleoside diphosphate | intracellular | 1.17.4.1 | MetaCyc_GHTE_425_MONOMER or MetaCyc_GHTE_426_MONOMER | -
MNXR63926_i | thioredoxin + alkyl hydroperoxide <=> thioredoxin disulfide + H2O + a primary alcohol | intracellular | 1.11.1.15 | MetaCyc_GHTE_1266_MONOMER or MetaCyc_GHTE_1269_MONOMER | -
MNXR61450_i | [protein]-disulfide + H2O + a primary alcohol <=> alkyl hydroperoxide + 2 peptidyl-cysteine | intracellular | 1.11.1.15 | MetaCyc_GHTE_1266_MONOMER | -
MNXR61487_i | a DNA containing 6-O-methylguanine + peptidyl-cysteine <=> DNA (without 6-O-methylguanine) + a protein-S-methyl-L-cysteine | intracellular | 2.1.1.63 | MetaCyc_GHTE_367_MONOMER or MetaCyc_GHTE_730_MONOMER | -
MNXR37387_i | a primary alcohol + 2 an oxidized cytochrome c550 <=> aldehyde + 2 a reduced cytochrome c550 | intracellular | 1.1.2.8 | MetaCyc_GHTE_2051_MONOMER | -
MNXR37389_i: alcohol:azurin oxidoreductase | a primary alcohol + an oxidized azurin <=> aldehyde + a reduced azurin | intracellular | 1.1.9.1 | MetaCyc_GHTE_2051_MONOMER | -
MNXR37386_i | 2 an oxidized cytochrome cL + a primary alcohol <=> 2 a reduced cytochrome cL + aldehyde | intracellular | 1.1.2.7 | MetaCyc_GHTE_2051_MONOMER | -
MNXR5040_i | thioredoxin + hydrogen peroxide <=> thioredoxin disulfide + 2 H2O | intracellular | 1.11.1.16 | MetaCyc_GHTE_1266_MONOMER | -
MNXR59494_i: donor:hydrogen-peroxide oxidoreductase | 2 H2O + an oxidized electron acceptor <=> hydrogen peroxide + AH2 | intracellular | 1.11.1.16, 1.11.1.21, 1.11.1.7 | MetaCyc_GHTE_2175_MONOMER | -
MNXR62255_i | 2 H(+) + ascorbate + an oxidized electron acceptor <=> AH2 + Ascorbate radical | intracellular | - | - | -
MNXR63676_i | AH2 + benzoylsuccinyl-CoA <=> 2-carboxymethyl-3-hydroxyphenylpropionyl-CoA + an oxidized electron acceptor | intracellular | - | MetaCyc_GHTE_1257_MONOMER | -
MNXR62777_i | H(+) + AH2 + N-methylmyosmine <=> (S)-nicotine + an oxidized electron acceptor | intracellular | 1.3.99.- | - | -
MNXR62780_i | H2O + an oxidized electron acceptor + 4-oxo-4-(pyridin-3-yl)butanoate <=> AH2 + 4-(6-hydroxypyridin-3-yl)-4-oxobutanoate | intracellular | - | - | -
MNXR57496_i | H(+) + ascorbate + L-dehydroascorbate <=> 2 Ascorbate radical | intracellular | 1.11.1.11 | - | -
MNXR56782_i | 2 H2O + 2 Ascorbate radical <=> 2 H(+) + 2 ascorbate + hydrogen peroxide | intracellular | 1.11.1.11 | - | -
MNXR22154_i | H(+) + 2 ascorbate + hydrogen peroxide <=> ascorbate + 2 H2O + L-dehydroascorbate | intracellular | 1.11.1.11 | - | -
MNXR22392_i | H(+) + H2O + L-dehydroascorbate <=> dehydroascorbate (bicyclic form) | intracellular | - | - | -
MNXR22391_i | H(+) + 2,3-diketogulonate <=> dehydroascorbate (bicyclic form) | intracellular | - | - | -
MNXR22393_i | 3 H(+) + L-threonate + oxalate(2-) <=> hydrogen peroxide + dehydroascorbate (bicyclic form) | intracellular | - | - | -
MNXR22397_i | 3 H(+) + cyclic-2,3-O-oxalyl-L-threonate <=> dehydroascorbate (bicyclic form) | intracellular | - | - | -
MNXR38010_i | ATP + alpha-N-peptidyl-L-glutamate + L-glutamate <=> a [protein] α-L-glu-α-L-glu + ADP + phosphate | intracellular | 6.3.2.- | MetaCyc_GHTE_502_MONOMER | -
MNXR35949_i | H2O + a glutathione-toxin conjugate <=> a [Cys-Gly]-S-conjugate + L-glutamate | intracellular | 3.4.19.9 | MetaCyc_GHTE_1775_MONOMER | -
MNXR37110_i | ATP + an N10-formyl-tetrahydrofolate + L-glutamate <=> ADP + an N10-formyl-tetrahydrofolate + phosphate | intracellular | 6.3.2.17 | MetaCyc_GHTE_1356_MONOMER | -
MNXR22733_i | 5,10-methenyl-tetrahydropteroyl-[γ-Glu](n) + H2O <=> an N10-formyl-tetrahydrofolate | intracellular | 3.5.4.9 | MetaCyc_GHTE_1205_MONOMER | -
MNXR37935_i | a 5,10-methylene-tetrahydrofolate + ATP + L-glutamate <=> a 5,10-methylene-tetrahydrofolate + ADP + phosphate | intracellular | 6.3.2.17 | MetaCyc_GHTE_1356_MONOMER | -
MNXR37108_i | a tetrahydrofolate-glutamate + ATP + L-glutamate <=> a tetrahydrofolate-glutamate + ADP + phosphate | intracellular | 6.3.2.17 | MetaCyc_GHTE_1356_MONOMER | -
MNXR22800_i | 2 a biotinylated [BCCP monomer] <=> a biotinylated [BCCP dimer] | intracellular | - | - | -
MNXR37816_i | H(+) + S-adenosyl-L-methionine + cobalt-precorrin-3 <=> S-adenosyl-L-homocysteine + cobalt-precorrin-4 | intracellular | 2.1.1.131 | MetaCyc_GHTE_2567_MONOMER | -
MNXR24845_i | S-adenosyl-L-homocysteine + N7-methylguanine46 in tRNA <=> guanine46 in tRNA + S-adenosyl-L-methionine | intracellular | 2.1.1.33 | MetaCyc_GHTE_368_MONOMER | -
MNXR57541_i | H(+) + S-adenosyl-L-homocysteine + N1-methylguanine9 in tRNA <=> guanine9 in tRNA + S-adenosyl-L-methionine | intracellular | 2.1.1.221 | MetaCyc_GHTE_2557_MONOMER | -
MNXR57540_i | H(+) + S-adenosyl-L-homocysteine + N1-methylguanine37 in tRNA <=> guanine37 in tRNA + S-adenosyl-L-methionine | intracellular | 2.1.1.228 | MetaCyc_GHTE_2557_MONOMER | -
MNXR23879_i | H2O + a trans tetradec-2-enoyl-[acp] <=> an (3R)-3-hydroxymyristoyl-[acp] | intracellular | 4.2.1.59 | MetaCyc_GHTE_2193_MONOMER | -
MNXR30608_i: citrate hydroxymutase | isocitrate(3-) <=> citrate | intracellular | 4.2.1.3 | CA2559_RS00955 | -
MNXR24206_i | an insertion sequence element IS30 <=> an insertion sequence IS30 with integrated transposon | intracellular | 2.7.7.- | MetaCyc_GHTE_2382_MONOMER | -
RXN-14026 | CMP + H2O <=> cytidine + phosphate | intracellular | - | MetaCyc_GHTE_2374_MONOMER | -
MNXR5507_i | H2O + cytidine <=> aldehydo-D-ribose + cytosine | intracellular | 3.2.2.- | - | -
MNXR22786_i | H(+) + ribose-1-arsenate + dihydrolipoate <=> lipoate + aldehydo-D-ribose + arsenite(1-) | intracellular | - | MetaCyc_GHTE_102_MONOMER or MetaCyc_GHTE_1851_MONOMER | -
MNXR20082_i | H2O + adenosine <=> adenine + aldehydo-D-ribose | intracellular | 3.2.2.7 | - | -
MNXR24255_i | beta-D-ribose <=> aldehydo-D-ribose | intracellular | - | - | -
MNXR6175_i | H2O + uridine <=> uracil + aldehydo-D-ribose | intracellular | 3.2.2.3 | - | -
MNXR24137_i | uracil + an AP(apurinic or apyrimidinic) site created by glycosylic bond cleavage <=> a DNA with uracil | intracellular | 3.2.2.27 | MetaCyc_GHTE_2207_MONOMER or MetaCyc_GHTE_2208_MONOMER | -
MNXR21687_i | 5'-deoxy-5'-fluoroadenosine + phosphate <=> 5-fluoro-5-deoxy-D-ribose-1-phosphate + adenine | intracellular | 2.4.2.1 | MetaCyc_GHTE_1021_MONOMER | -
MNXR21667_i | 5'-chloro-5'-deoxyadenosine + phosphate <=> 5-chloro-5-deoxyribose 1-phosphate + adenine | intracellular | 2.4.2.1 | MetaCyc_GHTE_1021_MONOMER | -
MNXR24028_i | H2O + arsenite(1-) + an oxidized glutaredoxin <=> a reduced glutaredoxin + arsenate(2-) | intracellular | 1.20.4.1 | MetaCyc_GHTE_102_MONOMER or MetaCyc_GHTE_1851_MONOMER | -
MNXR37677_i | purine ribonucleoside + arsenate(2-) <=> ribose-1-arsenate + purine nucleobase | intracellular | 2.4.2.1 | MetaCyc_GHTE_1021_MONOMER | -
RXN-14029 | a purine 2'-deoxyribonucleoside: + phosphate <=> purine nucleobase + 2-deoxy-alpha-D-ribose 1-phosphate(2-) | intracellular | - | MetaCyc_GHTE_1021_MONOMER | -
MNXR37237_i | purine ribonucleoside + phosphate <=> alpha-D-ribose 1-phosphate(2-) + purine nucleobase | intracellular | 2.4.2.1 | MetaCyc_GHTE_1021_MONOMER | -
MNXR61645_i | double-stranded DNA <=> a 5' phosphodinucleotide + a 5'-phosphooligonucleotide | intracellular | 3.1.21.1 | MetaCyc_GHTE_1672_MONOMER | -
MNXR61668_i | H2O + polynucleotide <=> a 5'-phosphooligonucleotide + a 5'-phosphomononucleotide | intracellular | 3.1.30.1, 3.1.30.2 | MetaCyc_GHTE_1516_MONOMER | -
MNXR24194_i | a DNA segment <=> a DNA segment in reverse orientation | intracellular | 5.99.1.- | MetaCyc_GHTE_707_MONOMER or MetaCyc_GHTE_708_MONOMER | -
MNXR61833_i | alginate <=> oligosaccharides with 4-deoxy-α-L-erythro-hex-4-enopyranuronosyl end | intracellular | 4.2.2.3 | MetaCyc_GHTE_2315_MONOMER or MetaCyc_GHTE_2316_MONOMER or MetaCyc_GHTE_2317_MONOMER or MetaCyc_GHTE_2319_MONOMER | -
MNXR62753_i | alginate <=> an oligosaccharides with 4-deoxy-α-D-gluc-4-enuronosyl end | intracellular | 4.2.2.3 | MetaCyc_GHTE_2315_MONOMER or MetaCyc_GHTE_2316_MONOMER or MetaCyc_GHTE_2317_MONOMER or MetaCyc_GHTE_2319_MONOMER | -
MNXR62754_i | 4-deoxy-β-L-threo-hex-4-enopyranuronose <=> an oligosaccharides with 4-deoxy-α-D-gluc-4-enuronosyl end | intracellular | - | - | -
RXN-14006 | S-methyl-5-thio-D-ribulose 1-phosphate(2-) <=> 1-methylthio-xylulose 5-phosphate: C6H11O7PS | intracellular | - | - | -
MNXR20956_i | H2O + plectaniaxanthin <=> 2 H(+) + myxol | intracellular | - | MetaCyc_GHTE_192_MONOMER | -
MNXR62348_i | a peptidoglycan dimer (meso-diaminopimelate containing) + 2 H2O <=> a peptidoglycan with D,D cross-links (meso-diaminopimelate containing) + 2 D-alanine zwitterion + Undecaprenyl diphosphate | intracellular | 3.4.16.4 | MetaCyc_GHTE_385_MONOMER or MetaCyc_GHTE_1939_MONOMER | -
MNXR60968_i: UDP-N-acetylmuramoyl-L-alanyl-D-glutamyl-6-carboxy-L-lysyl-D-alanyl-D-alanine carboxypeptidase | D-alanine zwitterion + UDP-N-acetylmuramoyl-L-alanyl-D-glutamyl-meso-2,6-diaminoheptanedioate-D-alanine(4-) <=> UDP-N-acetylmuramoyl-L-alanyl-D-glutamyl-6-carboxy-L-lysyl-D-alanyl-D-alanine + H2O | intracellular | 3.4.17.8 | MetaCyc_GHTE_385_MONOMER or MetaCyc_GHTE_1939_MONOMER | -
MNXR62269_i | UDP-N-acetylmuramoyl-L-alanyl-D-glutamyl-6-carboxy-L-lysyl-D-alanyl-D-alanine + trans,octacis-decaprenyl phosphate <=> N-acetylmuramoyl-pentapeptide-diphospho-decaprenol + UMP(2-) | intracellular | 2.7.8.- | MetaCyc_GHTE_1327_MONOMER | -
MNXR62270_i | H(+) + N-acetylglucosamine--N-acetylmuramyl-(pentapeptide) pyrophosphoryl-decaprenol + UDP <=> N-acetylmuramoyl-pentapeptide-diphospho-decaprenol + UDP-N-acetyl-alpha-D-glucosamine(2-) | intracellular | 2.4.1.227 | MetaCyc_GHTE_1324_MONOMER | -
MNXR61538_i | H(+) + UDP + N-acetyl-β-D-glucosaminyl-1,6-β-D-galactosyl-1,4-N-acetyl-D-glucosaminyl-[glycoprotein] <=> UDP-N-acetyl-alpha-D-glucosamine(2-) + β-D-galactosyl-1,4-N-acetyl-β-D-glucosaminyl-[glycoprotein] | intracellular | 2.4.1.150 | MetaCyc_GHTE_1324_MONOMER | -
RXN-14025 | UMP(2-) + H2O <=> uridine + phosphate | intracellular | - | MetaCyc_GHTE_2374_MONOMER | -
MNXR37391_i | ditrans,octacis-undecaprenyl phosphate + UDP-N-acetylmuramoyl-L-alanyl-γ-D-glutamyl-L-lysyl-D-alanine <=> N-acetylmuramoyl-L-alanyl-γ-D-glutamyl-L-lysyl- D-alanyl-diphosphoundecaprenol + UMP(2-) | intracellular | 2.7.8.13 | MetaCyc_GHTE_1327_MONOMER | -
MNXR36198_i | UDP-N-acetylmuramoyl-L-alanyl-gamma-D-glutamyl-L-lysyl-D-alanyl-D-alanine(3-) + ditrans,octacis-undecaprenyl phosphate <=> undecaprenyldiphosphonato-N-acetylmuramoyl-L-alanyl-D-gamma-glutamyl-L-lysyl-D-alanyl-D-alanine + UMP(2-) | intracellular | 2.7.8.13 | MetaCyc_GHTE_1327_MONOMER | -
MNXR62358_i | H(+) + a peptidoglycan with D,D cross-link (E. faecium) + 4 D-alanine zwitterion + Undecaprenyl diphosphate <=> 2 a peptidoglycan dimer (E. faeciums) + 3 H2O | intracellular | 3.4.16.4 | MetaCyc_GHTE_385_MONOMER or MetaCyc_GHTE_1939_MONOMER | -
MNXR62278_i | H(+) + a peptidoglycan with D,D cross-link (S. aureus) + 4 D-alanine zwitterion + Undecaprenyl diphosphate <=> 2 a peptidoglycan dimer (S. aureus) + 3 H2O | intracellular | 3.4.16.4 | MetaCyc_GHTE_385_MONOMER or MetaCyc_GHTE_1939_MONOMER | -
MNXR35070_i | D-alanine zwitterion + UDP-N-acetylmuramoyl-L-alanyl-γ-D-glutamyl-L-lysyl-D-alanine <=> UDP-N-acetylmuramoyl-L-alanyl-gamma-D-glutamyl-L-lysyl-D-alanyl-D-alanine(3-) + H2O | intracellular | 3.4.17.14 | MetaCyc_GHTE_385_MONOMER or MetaCyc_GHTE_1939_MONOMER | -
MNXR19851_i | D-alanine zwitterion + a N-acetylglucosamine--N-acetylmuramyl-(tetrapeptide) pyrophosphoryl-undecaprenol <=> a lipid II + H2O | intracellular | 3.4.16.4 | MetaCyc_GHTE_385_MONOMER or MetaCyc_GHTE_1939_MONOMER | -
MNXR21182_i | 4 H2O + 2 a peptidoglycan dimer (mycobacteria) <=> H(+) + a peptidoglycan with D,D cross-links (mycobacteria) + 4 D-alanine zwitterion + ω, mono-trans,octa-cis-decaprenyl diphosphate | intracellular | - | - | -
MNXR21372_i | H(+) + ω, mono-trans,octa-cis-decaprenyl diphosphate + a peptidoglycan dimer (mycobacteria) <=> 2 N-acetylglucosamine--N-acetylmuramyl-(pentapeptide) pyrophosphoryl-decaprenol | intracellular | 2.4.1.- | - | -
MNXR21181_i | 4 H2O + 2 a peptidoglycan dimer (mycobacteria) <=> H(+) + a peptidoglycan with L,D cross-links (mycobacteria) + 4 D-alanine zwitterion + ω, mono-trans,octa-cis-decaprenyl diphosphate | intracellular | - | - | -
MNXR63920_i | H(+) + a peptidoglycan dimer (meso-diaminopimelate containing) + Undecaprenyl diphosphate <=> 2 N-acetylmuramoyl-L-alanyl-D-glutamyl-meso-2,6-diaminopimelyl-D-alanyl-D-alanine-diphosphoundecaprenyl-N-acetylglucosamine | intracellular | 2.4.1.129 | MetaCyc_GHTE_483_MONOMER | -
MNXR61525_i | undecaprenyldiphosphonato-N-acetyl-(N-acetylglucosaminyl)muramoyl-L-alanyl-gamma-D-glutamyl-L-lysyl-D-alanyl-D-alanine + peptidoglycan <=> peptidoglycan + Undecaprenyl diphosphate | intracellular | 2.4.1.129 | - | -
MNXR49556_i | an epoxyqueuosine34 in tRNA <=> queuosine at position 34 of a tRNA | intracellular | - | MetaCyc_GHTE_260_MONOMER | -
MNXR62026_i | (6S)-5,6,7,8-tetrahydrofolate + N-formylmethionyl-tRNA(fMet) <=> 10-formyltetrahydrofolate(2-) + L-methionyl-tRNA(fMet) | intracellular | 2.1.2.9 | MetaCyc_GHTE_1932_MONOMER | -
MNXR63918_i | H2O + 3-trans,5-cis-tetradecadienoyl-CoA <=> H(+) + CoA + 3-trans,5-cis-tetradecadienoate | intracellular | 3.1.2.- | - | -
MNXR63919_i | 3-trans,5-cis-tetradecadienoyl-CoA <=> 2-trans,5-cis-tetradecadienoyl-CoA | intracellular | - | - | -
MNXR24269_i | H2O + 2-trans,5-cis-tetradecadienoyl-CoA <=> 3-hydroxy-5-cis-tetradecenoyl-CoA | intracellular | - | MetaCyc_GHTE_749_MONOMER or MetaCyc_GHTE_1072_MONOMER or MetaCyc_GHTE_1080_MONOMER or MetaCyc_GHTE_2054_MONOMER | -
MNXR17109_i | GDP-4-dehydro-6-deoxy-alpha-D-mannose(2-) <=> GDP-4-dehydro-6-L-deoxygalactose | intracellular | 5.-.-.- | MetaCyc_GHTE_594_MONOMER | -
MNXR62032_i | (S)-methylmalonyl-CoA <=> (R)-methylmalonyl-CoA | intracellular | 5.1.99.1 | MetaCyc_GHTE_668_MONOMER | -
MNXR9565_i | H(+) + H2O + guanidine + (S)-1-pyrroline-5-carboxylate <=> H(+) + N(omega)-hydroxyarginine | intracellular | 1.14.11.34 | - | -
MNXR22478_i | starch + H2O <=> a large-branched glucan | intracellular | 3.2.1.1 | MetaCyc_GHTE_22_MONOMER or MetaCyc_GHTE_1026_MONOMER or MetaCyc_GHTE_1035_MONOMER or MetaCyc_GHTE_1037_MONOMER or MetaCyc_GHTE_1038_MONOMER | -
MNXR24072_i | H(+) + 2-chloro-4-methyl-cis,cis-muconate <=> 5-chloro-3-methyl-cis-dienelactone | intracellular | - | MetaCyc_GHTE_2266_MONOMER | -
MNXR16061_i: R05391 | 3-chloro-cis,cis-muconate(2-) <=> 4-carboxylatomethylenebut-2-en-4-olide + Cl(-) | intracellular | 5.5.1.7 | MetaCyc_GHTE_2266_MONOMER | -
MNXR18699_i | H(+) + 3,5-dichloro-2-methyl-muconolactone <=> Cl(-) + 3-chloro-2-methyl-dienelactone | intracellular | 4.5.1.- | - | -
MNXR10796_i | H2O + 3-chloro-2-methyl-dienelactone <=> 3 H(+) + 3-chloro-2-methyl-maleylacetate | intracellular | - | - | -
MNXR61838_i | ATP + double-stranded DNA <=> a negatively supercoiled DNA + ADP + phosphate | intracellular | 5.99.1.3 | MetaCyc_GHTE_1386_MONOMER or MetaCyc_GHTE_2241_MONOMER | -
MNXR20040_i | a negatively supercoiled DNA <=> a relaxed DNA | intracellular | 5.99.1.2 | MetaCyc_GHTE_148_MONOMER or MetaCyc_GHTE_1951_MONOMER or MetaCyc_GHTE_1953_MONOMER or MetaCyc_GHTE_1954_MONOMER or MetaCyc_GHTE_1956_MONOMER | -
MNXR2316_i | (6R)-5,10-methenyltetrahydrofolate + ADP + phosphate <=> (6S)-5-formyltetrahydrofolate(2-) + ATP | intracellular | 6.3.3.2 | MetaCyc_GHTE_504_MONOMER | -
MNXR19655_i | DNA combined with exogenous DNA to form a recombinational junction <=> resolution of recombinational junction formation of two intact strands | intracellular | 3.1.22.4 | MetaCyc_GHTE_999_MONOMER | -
MNXR36219_i | 2'-deoxynucleoside 5'-phosphate (0) + ADP <=> ATP + deoxyribonucleoside | intracellular | 2.7.1.145 | MetaCyc_GHTE_988_MONOMER | -
MNXR20621_i | 2 H2O + 2 a phenoxyl radical of a phenolic donor <=> a phenolic donor + hydrogen peroxide | intracellular | 1.11.1.7 | MetaCyc_GHTE_1266_MONOMER or MetaCyc_GHTE_2175_MONOMER | -
MNXR21219_i | H2O + phenoxy radical VI <=> phenoxy radical VIII + hydrogen peroxide | intracellular | 1.11.2.- | MetaCyc_GHTE_2175_MONOMER | -
MNXR59540_i: L-Leucyl-tRNA:protein leucyltransferase | Leu-tRNA(Leu) + protein polypeptide chain <=> L-leucyl-protein + polynucleotide | intracellular | 2.3.2.6 | MetaCyc_GHTE_929_MONOMER or MetaCyc_GHTE_931_MONOMER | -
MNXR61873_i | H2O + N-substituted aminoacyl-tRNA <=> an N-substituted amino acid + polynucleotide | intracellular | 3.1.1.29 | MetaCyc_GHTE_315_MONOMER or MetaCyc_GHTE_819_MONOMER | -
MNXR21218_i | H2O + phenoxy radical VI <=> 2 H(+) + phenoxy radical VII + hydrogen peroxide | intracellular | 1.11.2.- | MetaCyc_GHTE_2175_MONOMER | -
MNXR24216_i | 3-methyladenine + a DNA containing a purinic site <=> a DNA with alkylated adenine + H2O | intracellular | 3.2.2.20 | MetaCyc_GHTE_928_MONOMER | -
MNXR56106_i | H(+) + picolinate + H2O <=> 2-aminomuconic 6-semialdehyde | intracellular | - | - | -
MNXR9190_i | a tRNA pseudouridine55 <=> a tRNA uridine55 | intracellular | 5.4.99.25 | MetaCyc_GHTE_925_MONOMER | -
MNXR20373_i | H(+) + alpha-D-galactose 1-phosphate(2-) + ADP <=> ATP + alpha-D-galactose | intracellular | 2.7.1.6 | - | -
MNXR9191_i | a tRNA pseudouridine65 <=> a tRNA uridine65 | intracellular | 5.4.99.26 | MetaCyc_GHTE_925_MONOMER | -
MNXR9192_i | a tRNA pseudouridine13 <=> a tRNA uridine13 | intracellular | 5.4.99.27 | MetaCyc_GHTE_925_MONOMER | -
MNXR63002_i | 2-Hydroxy-2,4-pentadienoate <=> (3Z)-2-oxopent-3-enoate | intracellular | - | - | -
MNXR48354_i | a tRNA pseudouridine38-40 <=> a tRNA uridine38-40 | intracellular | 5.4.99.12 | MetaCyc_GHTE_925_MONOMER or MetaCyc_GHTE_2140_MONOMER or MetaCyc_GHTE_2722_MONOMER | -
MNXR58744_i | H2O + N-(3-oxohexanoyl)homoserine lactone <=> H(+) + N-(3-oxohexanoyl)-L-homoserine | intracellular | 3.1.1.81 | MetaCyc_GHTE_904_MONOMER | -
MNXR19630_i | H2O + an acyl-homoserine lactone <=> an acyl-L-homoserine | intracellular | 3.1.1.81 | MetaCyc_GHTE_904_MONOMER | -
MNXR9193_i | a tRNA pseudouridine32 <=> a tRNA uridine32 | intracellular | 5.4.99.28 | MetaCyc_GHTE_158_MONOMER or MetaCyc_GHTE_925_MONOMER or MetaCyc_GHTE_1610_MONOMER or MetaCyc_GHTE_2152_MONOMER | -
MNXR20037_i | a cis-Δ3-decenoyl-[acp] <=> a trans-Δ2-decenoyl-[acp] | intracellular | 5.3.3.14 | - | -
MNXR9197_i | a 23S rRNA pseudouridine2457 <=> a 23S rRNA uridine2457 | intracellular | 5.4.99.20 | MetaCyc_GHTE_158_MONOMER or MetaCyc_GHTE_1610_MONOMER or MetaCyc_GHTE_2152_MONOMER | -
MNXR20815_i | H2O + HAI-1 <=> H(+) + N-(3-hydroxybutanoyl)-L-homoserine | intracellular | 3.1.1.81 | MetaCyc_GHTE_904_MONOMER | -
MNXR22398_i | 2,3-diketogulonate <=> 2-carboxy-L-xylonolactone | intracellular | - | - | -
MNXR22399_i | H2O + 2-carboxy-L-xylonolactone <=> H(+) + 2-carboxy-L-threo-pentonate | intracellular | - | - | -
MNXR22400_i | cyclic- 3,4-O-oxalyl-L-threonate <=> cyclic-2,3-O-oxalyl-L-threonate | intracellular | - | - | -
MNXR9199_i | a pseudouridine2605 in 23S rRNA <=> a 23S rRNA uridine2605 | intracellular | 5.4.99.22 | MetaCyc_GHTE_158_MONOMER or MetaCyc_GHTE_1610_MONOMER or MetaCyc_GHTE_2152_MONOMER | -
MNXR21745_i | a 23S rRNA pseudouridine955/2504/2580 <=> a 23S rRNA uridine955/2504/2580 | intracellular | 5.4.99.24 | MetaCyc_GHTE_158_MONOMER or MetaCyc_GHTE_1610_MONOMER or MetaCyc_GHTE_2152_MONOMER | -
MNXR12158_i | H2O + VAI-2 <=> H(+) + N-(octanoyl)-L-homoserine | intracellular | 3.1.1.81 | MetaCyc_GHTE_904_MONOMER | -
MNXR9198_i | a 23S rRNA pseudouridine2604 <=> a uridine2604 in 23S rRNA | intracellular | 5.4.99.21 | MetaCyc_GHTE_158_MONOMER or MetaCyc_GHTE_1610_MONOMER or MetaCyc_GHTE_2152_MONOMER | -
MNXR21744_i | a 23S rRNA pseudouridine1911/1915/1917 <=> a 23S rRNA uridine1911/1915/1917 | intracellular | 5.4.99.23 | MetaCyc_GHTE_158_MONOMER or MetaCyc_GHTE_1610_MONOMER or MetaCyc_GHTE_2152_MONOMER | -
MNXR12095_i | H2O + N-(3-oxododecanoyl)homoserine lactone <=> H(+) + N-(3-oxododecanoyl)-L-homoserine | intracellular | 3.1.1.81 | MetaCyc_GHTE_904_MONOMER | -
MNXR62139_i | H2O + N-butyryl-L-homoserine lactone <=> H(+) + N-(butyryl)-L-homoserine | intracellular | 3.1.1.81 | MetaCyc_GHTE_904_MONOMER | -
MNXR12096_i | H2O + AAI <=> H(+) + N-(3-oxooctanoyl)-L-homoserine | intracellular | 3.1.1.81 | MetaCyc_GHTE_904_MONOMER | -
MNXR63873_i | single-stranded DNA <=> a short RNA Segment | intracellular | 2.7.7.- | MetaCyc_GHTE_1340_MONOMER | -
MNXR62606_i | H2O + Asn-tRNA(Asn) <=> 2 H(+) + L-asparagine zwitterion + tRNA(Asn) | intracellular | 3.1.1.29 | MetaCyc_GHTE_315_MONOMER or MetaCyc_GHTE_819_MONOMER | -
MNXR24324_i | AMP + RNase II substrate with no poly-A tail <=> RNase II poly-A substrate mRNA | intracellular | 3.1.13.1 | MetaCyc_GHTE_546_MONOMER or MetaCyc_GHTE_2077_MONOMER or MetaCyc_GHTE_2078_MONOMER | -
MNXR37040_i: beta-Lactamhydrolase | beta-lactam + H2O <=> a substituted β-amino acid | intracellular | 3.5.2.6 | MetaCyc_GHTE_2592_MONOMER | -
MNXR20666_i | H2O + a protein-L-tyrosine phosphate <=> a [protein]-L-tyrosine + phosphate | intracellular | 3.1.3.48 | MetaCyc_GHTE_2565_MONOMER | -
MNXR19366_i | CoA + O-palmitoyl-[myelin proteolipid] <=> MNXM19499_i + palmitoyl-CoA | intracellular | 2.3.1.100 | MetaCyc_GHTE_376_MONOMER | -
MNXR61477_i | H2O + an (S)-2-haloacid <=> (R)-2-hydroxyacid + halide | intracellular | 3.8.1.10, 3.8.1.2 | MetaCyc_GHTE_1146_MONOMER or MetaCyc_GHTE_2110_MONOMER or MetaCyc_GHTE_2560_MONOMER | -
MNXR49336_i | peptidylproline (ω = 180) <=> peptidylproline (ω = 0) | intracellular | 5.2.1.8 | MetaCyc_GHTE_200_MONOMER or MetaCyc_GHTE_853_MONOMER or MetaCyc_GHTE_1455_MONOMER or MetaCyc_GHTE_1459_MONOMER or MetaCyc_GHTE_1868_MONOMER or MetaCyc_GHTE_2156_MONOMER or MetaCyc_GHTE_2533_MONOMER | -
MNXR63871_i | ADP + single-stranded DNA + phosphate <=> a supercoiled duplex DNA + ATP | intracellular | - | MetaCyc_GHTE_174_MONOMER or MetaCyc_GHTE_390_MONOMER or MetaCyc_GHTE_646_MONOMER or MetaCyc_GHTE_1931_MONOMER or MetaCyc_GHTE_2017_MONOMER or MetaCyc_GHTE_2109_MONOMER or MetaCyc_GHTE_2484_MONOMER | -
MNXR62029_i | H2O + methylacrylyl-CoA <=> 3-hydroxy-2-methylpropanoyl-CoA(4-) | intracellular | 4.2.1.17 | MetaCyc_GHTE_749_MONOMER or MetaCyc_GHTE_1072_MONOMER or MetaCyc_GHTE_1080_MONOMER or MetaCyc_GHTE_2054_MONOMER | -
MNXR37417_i | H(+) + ADP + beta-D-fructofuranose 6-phosphate(2-) <=> keto-D-fructose + ATP | intracellular | 2.7.1.4 | MetaCyc_GHTE_254_MONOMER | -
MNXR62778_i | H(+) + H2O + N-methylmyosmine <=> H(+) + pseudooxynicotine | intracellular | - | - | -
BIOMASS_REACTION | glycine + L-tyrosine zwitterion + L-aspartate(1-) + L-lysinium(1+) + L-threonine zwitterion + L-isoleucine zwitterion + L-leucine zwitterion + L-valine zwitterion + L-argininium(1+) + L-asparagine zwitterion + glutamate(1-) + L-glutamine zwitterion + L-proline + L-histidine zwitterion + L-alanine zwitterion + L-serine + L-cysteine zwitterion + L-methionine zwitterion + L-phenylalanine + L-tryptophan zwitterion + AMP + GMP(3-) + CMP + UMP(2-) + dAMP + dGMP(2-) + dCMP(2-) + dTMP + glycogen + ATP => ADP + phosphate + biomass | biomass | - | - | -
MNXR20651_i | ATP + long chain polyphosphate <=> long chain polyphosphate + ADP | intracellular | 2.7.4.1 | MetaCyc_GHTE_2206_MONOMER or MetaCyc_GHTE_2398_MONOMER | -
MNXR20341_i | H2O + long chain polyphosphate <=> long chain polyphosphate + phosphate | intracellular | 3.6.1.11 | MetaCyc_GHTE_2397_MONOMER | -
MNXR62405_i | chondroitin 6'-sulfate <=> 2-acetamido-2-deoxy-3-O-(4-deoxy-alpha-L-threo-hex-4-enopyranosyluronate)-6-O-sulfonato-D-galactopyranose(2-) | intracellular | 4.2.2.20, 4.2.2.5 | MetaCyc_GHTE_2315_MONOMER | -
MNXR21970_i | H2O + 2-acetamido-2-deoxy-3-O-(4-deoxy-alpha-L-threo-hex-4-enopyranosyluronate)-6-O-sulfonato-D-galactopyranose(2-) <=> N-acetyl-beta-D-galactosamine 6-sulfate + 5-dehydro-4-deoxy-D-glucuronate | intracellular | 3.2.1.180 | - | -
MNXR62706_i | 5-dehydro-4-deoxy-D-glucuronate <=> 4-deoxy-β-L-threo-hex-4-enopyranuronose | intracellular | - | - | -
MNXR21971_i | N-acetyl-beta-D-galactosamine + 5-dehydro-4-deoxy-D-glucuronate <=> 4-deoxy-beta-D-gluc-4-enuronosyl-(1->3)-N-acetyl-D-galactosamine + H2O | intracellular | 3.2.1.179 | - | -
MNXR15342_i: 4-Deoxy-beta-D-gluc-4-enuronosyl-(1,3)-N-acetyl-D-galactosamine-4-sulfate 4-sulfohydrolase | H2O + 2-acetamido-2-deoxy-3-O-(4-deoxy-alpha-L-threo-hex-4-enopyranosyluronate)-4-O-sulfonato-D-galactopyranose(2-) <=> H(+) + 4-deoxy-beta-D-gluc-4-enuronosyl-(1->3)-N-acetyl-D-galactosamine + sulfate | intracellular | 3.1.6.9 | - | -
MNXR15343_i: 4-Deoxy-beta-D-gluc-4-enuronosyl-(1,3)-N-acetyl-D-galactosamine-6-sulfate 6-sulfohydrolase | H2O + 2-acetamido-2-deoxy-3-O-(4-deoxy-alpha-L-threo-hex-4-enopyranosyluronate)-6-O-sulfonato-D-galactopyranose(2-) <=> H(+) + 4-deoxy-beta-D-gluc-4-enuronosyl-(1->3)-N-acetyl-D-galactosamine + sulfate | intracellular | 3.1.6.10 | - | -
MNXR62413_i | chondroitin 6'-sulfate <=> 2-acetamido-2-deoxy-3-O-(4-deoxy-alpha-L-threo-hex-4-enopyranosyluronate)-6-O-sulfonato-D-galactopyranose(2-) + chondroitin 6'-sulfate | intracellular | 4.2.2.21 | - | -
MNXR36973_i | chondroitin 4'-sulfate <=> 2-acetamido-2-deoxy-3-O-(4-deoxy-alpha-L-threo-hex-4-enopyranosyluronate)-4-O-sulfonato-D-galactopyranose(2-) | intracellular | 4.2.2.20, 4.2.2.5 | MetaCyc_GHTE_2315_MONOMER | -
MNXR36972_i | 2-acetamido-2-deoxy-3-O-(4-deoxy-alpha-L-threo-hex-4-enopyranosyluronate)-4-O-sulfonato-D-galactopyranose(2-) <=> dermatan sulfate | intracellular | 4.2.2.19, 4.2.2.20 | MetaCyc_GHTE_2317_MONOMER | -
MNXR37431_i | 2-acetamido-2-deoxy-3-O-(4-deoxy-alpha-L-threo-hex-4-enopyranosyluronate)-4-O-sulfonato-D-galactopyranose(2-) + dermatan sulfate <=> dermatan sulfate | intracellular | 4.2.2.21 | - | -
MNXR36974_i | chondroitin 4'-sulfate <=> 2-acetamido-2-deoxy-3-O-(4-deoxy-alpha-L-threo-hex-4-enopyranosyluronate)-4-O-sulfonato-D-galactopyranose(2-) + chondroitin 4'-sulfate | intracellular | 4.2.2.21 | - | -
MNXR63593_i | hydrogen peroxide + 2 Betanidin <=> betanidin quinone + 2 H2O + Betanidin | intracellular | 1.11.1.7 | MetaCyc_GHTE_2175_MONOMER | -
MNXR19827_i | polypeptide <=> 2 polypeptide | intracellular | 3.4.11.-, 3.4.11.2, 3.4.21.- | MetaCyc_GHTE_657_MONOMER or MetaCyc_GHTE_2572_MONOMER | -
MNXR63367_i | a glucosylated glycogenin + UDP <=> a glucosylated glycogenin + UDP-D-glucose(2-) | intracellular | 2.4.1.11 | MetaCyc_GHTE_294_MONOMER | -